One subsystem of KBase model GCF_000024345.1, a genome-scale metabolic model of Kribbella flavida DSM 17836: 3 reactions and 12 genes.
The model file names no subsystems; reactions are grouped by the subsystem or pathway that their identifiers have in BiGG, VMH, KEGG or MetaCyc, so a group may be only a fragment of its pathway.

- H2O + LACT ⇌ D-Glucose + Galactose in the cytosol. Lactose galactohydrolase (EC 3.2.1.108, 3.2.1.23), encoded by KFLA_RS22925 and KFLA_RS20715 and KFLA_RS22355 and KFLA_RS22935 and KFLA_RS04270 and KFLA_RS08970 and KFLA_RS10515 and KFLA_RS09040 and KFLA_RS02905. KEGG R06114.
- Maltose + Maltohexaose ⇌ D-Glucose + Maltoheptaose in the cytosol. Amylomaltase (maltohexaose) (EC 2.4.1.25), encoded by KFLA_RS11050.
- H2O + Arbutin-6P ⇌ D-glucose-6-phosphate + Quinol in the cytosol. Arbutin 6-phosphate glucohydrolase (EC 3.2.1.86), encoded by KFLA_RS05900 and KFLA_RS23600.

Genes: KFLA_RS22925, KFLA_RS20715, KFLA_RS22355, KFLA_RS22935, KFLA_RS04270, KFLA_RS08970, KFLA_RS10515, KFLA_RS09040, KFLA_RS02905, KFLA_RS05900, KFLA_RS23600, KFLA_RS11050

Subsystem: Alternate Carbon Metabolism